AGORA 1.03 Listeria monocytogenes 4b F2365: genome-scale metabolic model of Listeria monocytogenes 4b F2365
AGORA reconstructs the metabolism of human gut microbes semi-automatically (Magnusdottir et al. 2017, PMID 27893703).

The model has 1326 reactions, 1104 metabolites and 822 genes. Metabolites by compartment: cytosol 963, extracellular space 141.

Subsystems (reactions, genes):
- Glycerophospholipid metabolism: 164, 19
- Exchange/demand reaction: 155, 111
- Transport, extracellular: 146, 160
- Fatty acid synthesis: 143, 9
- Cell wall biosynthesis: 63, 31
- Nucleotide interconversion: 61, 26
- Vitamin B12 metabolism: 35, 22
- Valine, leucine, and isoleucine metabolism: 34, 18
- Glycolysis/gluconeogenesis: 30, 37
- Folate metabolism: 26, 19
- Pyrimidine synthesis: 25, 15
- Arginine and proline metabolism: 24, 20
- Methionine and cysteine metabolism: 19, 16
- Ubiquinone and other terpenoid-quinone biosynthesis: 19, 9
- Glycine, serine, alanine, and threonine metabolism: 19, 20
- Peptide metabolism: 18, 2
- Starch and sucrose metabolism: 17, 16
- Pyruvate metabolism: 16, 25
- NAD metabolism: 16, 12
- Pentose phosphate pathway: 16, 30
- Terpenoid backbone biosynthesis: 15, 12
- Histidine metabolism: 12, 12
- Citric acid cycle: 11, 7
- Purine synthesis: 11, 12
- Aminosugar metabolism: 11, 19
- Phenylalanine metabolism: 11, 15
- Pyrimidine catabolism: 11, 5
- Tryptophan metabolism: 10, 10
- CoA synthesis: 10, 10
- Alanine and aspartate metabolism: 10, 15
- Reactions with no subsystem: 10, 24
- Heme synthesis: 10, 11
- Inositol phosphate metabolism: 9, 6
- Glyoxylate and dicarboxylate metabolism: 9, 4
- Purine catabolism: 8, 7
- Fatty acid oxidation: 8, 4
- Lysine metabolism: 8, 7
- Fructose and mannose metabolism: 8, 10
- Urea cycle: 7, 4
- Glutamate metabolism: 7, 8
- Vitamin B2 metabolism: 7, 11
- Galactose metabolism: 7, 6
- Propanoate metabolism: 5, 9
- Butanoate metabolism: 5, 3
- Squalene and cholesterol synthesis: 5, 5
- Vitamin B6 metabolism: 4, 5
- Pentose and glucuronate interconversions: 4, 9
- Nucleotide salvage pathway: 4, 4
- Glutathione metabolism: 4, 5
- Cholesterol metabolism: 4, 6
- Bile acid metabolism: 4, 1
- Thiamine metabolism: 4, 6
- Tyrosine metabolism: 3, 3
- ROS detoxification: 3, 4
- Unassigned: 3, 3
- Biotin metabolism: 2, 3
- Oxidative phosphorylation: 2, 1
- tRNA Charging: 2, 2
- Benzoate degradation: 1, 1
- beta-Alanine metabolism: 1, 1
- Aminobenzoate degradation: 1, 1
- Lipopolysaccharide biosynthesis: 1, 1
- Tetrahydrobiopterin metabolism: 1, 1
- Miscellaneous: 1, 0
- Biosynthesis of siderophore group nonribosomal peptides: 1, 1
- Lipoate metabolism: 1, 2
- Naphthalene degradation: 1, 1
- Plant polysaccharide degradation: 1, 1
- Others: 1, 1
- Sulfur metabolism: 1, 3

Biomass reaction biomass205: 0.0079397 10-Formyltetrahydrofolate + 0.0079397 2-Demethylmenaquinone 8 + 0.0079397 5-Methyltetrahydrofolate + 0.0079397 acyl carrier protein + 0.0018061 Peptidoglycan polymer (n subunits) + 0.0079397 Adenosylcobalamin + 0.0018061 Anteisoheptadecanoyllipoteichoic acid (n=24), linked, unsubstituted + 0.0018061 Anteisoheptadecanoyllipoteichoic acid (n=24), linked, N-acetyl-D-glucosamine + 0.0018061 Anteisoheptadecanoyllipoteichoic acid (n=24), linked, D-alanine substituted + 0.0018061 Anteisoheptadecanoyllipoteichoic acid (n=24), linked, glucose substituted + 0.26756 L-alanine + 0.0079397 S-Adenosyl-L-methionine + 0.1934 L-argininium(1+) + 0.14833 L-asparagine + 0.14833 L-aspartate(1-) + 41.2914 ATP + 0.0079397 calcium(2+) + 0.0079397 Chloride + 0.0085871 cardiolipin (tetraoctadecanoyl, n-C18:0) + 0.0085871 cardiolipin (14-methyl-hexadecanoyl, anteiso-C17) + 0.0085871 cardiolipin (15-methyl-hexadecanoyl, iso-C17) + 0.0079397 Coenzyme A + 0.0079397 Co2+ + 0.026124 CTP + 0.0079397 Cu2+ + 0.056954 L-cysteine + 0.013437 dATP + 0.013437 dCTP + 0.013437 dGTP + DNA replication + 0.013437 dTTP + 0.0079397 Flavin adenine dinucleotide oxidized + 0.0079397 Fe2+ + 0.0079397 Fe3+ + 0.26101 L-glutamine + 0.26101 L-glutamate(1-) + 0.40933 Glycine + 0.0018061 glycerol teichoic acid (n=45), linked, unsubstituted + 0.0018061 glycerol teichoic acid (n=45), linked, D-ala substituted + 0.0018061 glycerol teichoic acid (n=45), linked, glucose substituted + 0.0079397 Reduced glutathione + 0.042403 GTP + 37.16 Water + 0.081948 L-histidine + 0.0018061 Isoheptadecanoyllipoteichoic acid (n=24), linked, unsubstituted + 0.0018061 Isoheptadecanoyllipoteichoic acid (n=24), linked, N-acetyl-D-glucosamine + 0.0018061 Isoheptadecanoyllipoteichoic acid (n=24), linked, D-alanine substituted + 0.0018061 Isoheptadecanoyllipoteichoic acid (n=24), linked, glucose substituted + 0.27043 L-isoleucine + 0.0079397 potassium + 0.34746 L-leucine + 0.3237 L-lysinium(1+) + 0.1135 L-methionine + 0.0079397 magnesium + 0.0079397 Mn2+ + 0.0079397 Menaquinone 8 + 0.0079397 Nicotinamide adenine dinucleotide + 0.0079397 Nicotinamide adenine dinucleotide phosphate + 0.0085871 phosphatidylethanolamine (dioctadecanoyl, n-C18:0) + 0.0085871 Phosphatidylethanolamine (14-methyl-hexadecanoyl, anteiso-C17) + 0.0085871 Phosphatidylethanolamine (15-methyl-hexadecanoyl, iso-C17) + 0.0085871 Phosphatidylglycerol (dioctadecanoyl, n-C18:0) + 0.0085871 Phosphatidylglycerol (14-methyl-hexadecanoyl, anteiso-C17) + 0.0085871 Phosphatidylglycerol (15-methyl-hexadecanoyl, iso-C17) + 0.17619 L-phenylalanine + 0.0079397 Protoheme + 0.16103 L-proline + Protein biosynthesis + 0.0079397 Putrescine + 0.0079397 Pyridoxal 5-phosphate + 0.0079397 Ubiquinone-8 + 0.0079397 Riboflavin + RNA transcription + 0.21675 L-serine + 0.0079397 Siroheme + 0.0079397 sulfate + 0.0079397 Spermidine + 0.0018061 Stearoyllipoteichoic acid (n=24), linked, unsubstituted + 0.0018061 Stearoyllipoteichoic acid (n=24), linked, N-acetyl-D-glucosamine + 0.0018061 Stearoyllipoteichoic acid (n=24), linked, D-alanine substituted + 0.0018061 Stearoyllipoteichoic acid (n=24), linked, glucose substituted + 0.0018061 minor teichoic acid (acetylgalactosamine glucose phosphate, n=30) + 0.0079397 5,6,7,8-Tetrahydrofolate + 0.0079397 Thiamine diphosphate + 0.18684 L-threonine + 0.054496 L-tryptophan + 0.11104 L-tyrosine + 0.0018061 Undecaprenyl diphosphate + 0.028225 UTP + 0.30772 L-valine + 0.0079397 Zinc => 0.0072242 Peptidoglycan polymer (n-1 subunits) + 41.257 ADP + 0.0079397 apoprotein + Produced biomass + 0.0079397 Cobinamide + 0.0079397 5,6-Dimethylbenzimidazole + 41.257 proton + 41.2491 hydrogenphosphate + 0.18489 Diphosphate